Cardiolipin Biosynthesis CL(a-13:0/17:0/17:0/24:0) (SMP0224209)

Organism: Homo sapiens
Category: Metabolite Pathway / Metabolic

Summary:
Cardiolipin (CL) is an important component of the inner mitochondrial membrane where it constitutes about 20% of the total lipid composition. It is essential for the optimal function of numerous enzymes that are involved in mitochondrial energy metabolism (Wikipedia). Cardiolipin biosynthesis occurs mainly in the mitochondria, but there also exists an alternative synthesis route for CDP-diacylglycerol that takes place in the endoplasmic reticulum. This second route may supplement this pathway. All membrane-localized enzymes are coloured dark green in the image. First, dihydroxyacetone phosphate (or glycerone phosphate) from glycolysis is used by the cytosolic enzyme glycerol-3-phosphate dehydrogenase [NAD(+)] to synthesize sn-glycerol 3-phosphate. Second, the mitochondrial outer membrane enzyme glycerol-3-phosphate acyltransferase esterifies an acyl-group to the sn-1 position of sn-glycerol 3-phosphate to form 1-acyl-sn-glycerol 3-phosphate (lysophosphatidic acid or LPA). Third, the enzyme 1-acyl-sn-glycerol-3-phosphate acyltransferase converts LPA into phosphatidic acid (PA or 1,2-diacyl-sn-glycerol 3-phosphate) by esterifying an acyl-group to the sn-2 position of the glycerol backbone. PA is then transferred to the inner mitochondrial membrane to continue cardiolipin synthesis. Fourth, magnesium-dependent phosphatidate cytidylyltransferase catalyzes the conversion of PA into CDP-diacylglycerol. Fifth, CDP-diacylglycerol--glycerol-3-phosphate 3-phosphatidyltransferase synthesizes phosphatidylglycerophosphate (PGP). Sixth, phosphatidylglycerophosphatase and protein-tyrosine phosphatase dephosphorylates PGP to form phosphatidylglycerol (PG). Last, cardiolipin synthase catalyzes the synthesis of cardiolipin by transferring a phosphatidyl group from a second CDP-diacylglycerol to PG. It requires a divalent metal cation cofactor.

References:
PMID 16678169, PMID 21173190, PMID 22409430, PMID 18238778, PMID 16460752, PMID 24549054, PMID 7772607, PMID 14702039, PMID 17974005